A KEGG organism pathway
Organism: Sphingopyxis sp. MG (Prokaryotes > Bacteria > Alphaproteobacteria > Sphingopyxis)
Derived from the reference map by orthology, which does not show that the pathway is active here.

[Interactions and regulation (reference wiring, genes placed by orthology)]
- C3E99_14435 [ptsH] activates C3E99_14430 [manXa] by phosphorylation.
- C3E99_14430 [manXa] is linked to D-Mannose 6-phosphate (relation type not given).
- D-Mannose is linked to C3E99_14430 [manXa] (relation type not given).
- Nitrogen is linked to C3E99_17865 [ptsN] (relation type not given).

[Genes]
- C3E99_14435: HPr family phosphocarrier protein [K02784]
- C3E99_14430: PTS fructose transporter subunit IIA [K02793; EC 2.7.1.191]
- ptsP (C3E99_04325): phosphoenolpyruvate--protein phosphotransferase [K08484; EC 2.7.3.9]
- C3E99_17865: PTS lactose transporter subunit IIC [K02806; EC 2.7.1.-]

Name of this pathway: Phosphotransferase system (PTS) - Sphingopyxis sp. MG
KEGG pathway spho02060
Class: Environmental Information Processing > Membrane transport
